De Novo Triacylglycerol Biosynthesis TG(20:0/15:0/i-15:0) (SMP0101833, PW102873)

Organism: Mus musculus
Category: Metabolic

Summary:
A triglyceride (TG, triacylglycerol, TAG, or triacylglyceride) is an ester derived from glycerol and three fatty acids. Triglycerides are the main constituents of body fat in humans and other animals, as well as vegetable fat. They are also present in the blood to enable the bidirectional transference of adipose fat and blood glucose from the liver, and are a major component of human skin oils (Wikipedia). De novo biosynthesis of triglycerides is also known as the phosphatidic acid pathway, and it is mainly associated with the liver and adipose tissue. All membrane-localized enzymes are coloured dark green in the image. First, dihydroxyacetone phosphate (or glycerone phosphate) from glycolysis is used by the cytosolic enzyme glycerol-3-phosphate dehydrogenase [NAD(+)] to synthesize sn-glycerol 3-phosphate. Second, the mitochondrial outer membrane enzyme glycerol-3-phosphate acyltransferase esterifies an acyl-group to the sn-1 position of sn-glycerol 3-phosphate to form 1-acyl-sn-glycerol 3-phosphate (lysophosphatidic acid or LPA). The next three steps are localized to the endoplasmic reticulum membrane. The enzyme 1-acyl-sn-glycerol-3-phosphate acyltransferase converts LPA into phosphatidic acid (1,2-diacyl-sn-glycerol 3-phosphate) by esterifying an acyl-group to the sn-2 position of the glycerol backbone. Next, magnesium-dependent phosphatidate phosphatase catalyzes the conversion of phosphatidic acid into diacylglycerol. Last, the enzyme diacylglycerol O-acyltransferase synthesizes triacylglycerol from diacylglycerol and a fatty acyl-CoA.

Reactions:
1. NADH + Dihydroxyacetone phosphate + Hydrogen Ion => NAD + Glycerol 3-phosphate; catalyst: Glycerol-3-phosphate dehydrogenase [NAD(+)], cytoplasmic (Gpd1)
2. Eicosanoyl-CoA + Glycerol 3-phosphate => Coenzyme A + LPA(20:0/0:0); catalyst: Glycerol-3-phosphate acyltransferase 1, mitochondrial (Gpam)
3. Transport: LPA(20:0/0:0) [Mitochondrial Outer Membrane] => LPA(20:0/0:0) [Endoplasmic Reticulum Membrane]
4. LPA(20:0/0:0) + Pentadecanoyl-CoA => Coenzyme A + PA(20:0/15:0); catalyst: 1-acyl-sn-glycerol-3-phosphate acyltransferase beta (Agpat2)
5. Water + PA(20:0/15:0) => DG(20:0/15:0/0:0) + Phosphate; catalyst: Phosphatidate phosphatase LPIN1 (Lpin1)
6. Isopentadecanoyl-CoA + DG(20:0/15:0/0:0) => Coenzyme A + TG(20:0/15:0/i-15:0); catalyst: Diacylglycerol O-acyltransferase 1 (Dgat1)

Linked pathways:
Glycolysis via Dihydroxyacetone phosphate

Proteins:
Diacylglycerol O-acyltransferase 1 (Dgat1, Q9Z2A7); Glycerol-3-phosphate acyltransferase 1, mitochondrial (Gpam, Q61586); Phosphatidate phosphatase LPIN1 (Lpin1, Q91ZP3); 1-acyl-sn-glycerol-3-phosphate acyltransferase beta (Agpat2, Q8K3K7); Glycerol-3-phosphate dehydrogenase [NAD(+)], cytoplasmic (Gpd1, P13707)

Metabolites:
Coenzyme A; DG(20:0/15:0/0:0); Dihydroxyacetone phosphate; Eicosanoyl-CoA; Glycerol 3-phosphate; Hydrogen Ion; Isopentadecanoyl-CoA; LPA(20:0/0:0); NAD; NADH; PA(20:0/15:0); Pentadecanoyl-CoA; Phosphate; TG(20:0/15:0/i-15:0); Water